sucrose degradation IV (sucrose phosphorylase) in an organism or community that the file does not name
Subsystem of 2775506928_genes (wtscott31/megasphaera-mjr8396c-gem), a genome-scale metabolic model of an organism or community that the file does not name. It holds 9 reactions and 3 genes.

- Glucose-1-phosphate <=> D-glucose-6-phosphate in the cytosol. alpha-D-Glucose 1-phosphate 1,6-phosphomutase (EC 5.4.2.2), encoded by 2776382199.
- D-glucose-6-phosphate <=> D-fructose-6-phosphate in the cytosol. D-glucose-6-phosphate aldose-ketose-isomerase (EC 5.3.1.9), encoded by 2776382056.
- beta-D-Glucose 6-phosphate <=> D-fructose-6-phosphate in the cytosol. beta-D-Glucose 6-phosphate ketol-isomerase (EC 5.3.1.9), encoded by 2776382056.
- D-glucose-6-phosphate <=> beta-D-Glucose 6-phosphate in the cytosol. alpha-D-Glucose 6-phosphate ketol-isomerase (EC 5.3.1.9), encoded by 2776382056.
- Glucose-1-phosphate <=> beta-D-Glucose 6-phosphate in the cytosol. alpha-D-glucose 1,6-phosphomutase (EC 5.4.2.2), encoded by 2776382199.
- Ribose 1-phosphate <=> ribose-5-phosphate in the cytosol. D-Ribose 1,5-phosphomutase (EC 5.4.2.2), encoded by 2776381848 or 2776382199.
- alpha-D-Hexose 1-phosphate <=> alpha-D-Hexose 6-phosphate in the cytosol. alpha-D-Hexose 1-phosphate 1,6-phosphomutase (EC 5.4.2.2), encoded by 2776382199.
- Ribose 1-phosphate <=> alpha-D-Ribose 5-phosphate in the cytosol. D-Ribose 1,5-phosphomutase (EC 5.4.2.2), encoded by 2776381848 or 2776382199.
- 6-O-phosphonato-alpha-D-glucopyranose <=> 6-O-phosphonato-beta-D-fructofuranose in the cytosol. alpha-D-Glucose 6-phosphate ketol-isomerase (EC 5.3.1.9), encoded by 2776382056.